Arginine and proline metabolism in an organism or community that the file does not name
Subsystem of finalModels (diCenzo-GC/S_meliloti_pSymA_swapping), a genome-scale metabolic model of an organism or community that the file does not name. It holds 31 reactions and 42 genes.
The model file names no subsystems; reactions are grouped by the subsystem or pathway that their identifiers have in BiGG, VMH, KEGG or MetaCyc, so a group may be only a fragment of its pathway.

1. L-Arginine amidinohydrolase, EC 3.5.3.1
   H2O + L-Arginine => Urea + Ornithine  (cytosol)
   Genes: (smc03091 or Annotated_BL225C.CDS.12134) or ((smc03091))

2. N2-Acetyl-L-ornithine amidohydrolase, EC 3.5.1.14, 3.5.1.16
   H2O + N-Acetylornithine <=> Acetate + Ornithine  (cytosol)
   Genes: Annotated_BL225C.CDS.10615

3. L-Ornithine carboxy-lyase, EC 4.1.1.17
   H+ + Ornithine => Putrescine + CO2  (cytosol)
   Genes: (Annotated_BL225C.CDS.11340 or Annotated_BL225C.CDS.11341 or smc02983) or ((smc02983))

4. glutamate putrescine ligase, EC 6.3.1.11
   Putrescine + ATP + L-Glutamate <=> H+ + Phosphate + ADP + gamma-L-Glutamylputrescine  (cytosol)
   Genes: smc01973 or smc01973

5. gamma-glutamylputrescine oxidoreductase, EC 1.4.3.-, 1.4.3.M3
   H2O + O2 + gamma-L-Glutamylputrescine <=> H2O2 + NH3 + gamma-glutamyl-gamma-butyraldehyde  (cytosol)
   Genes: smc01972 or smc01972

6. gamma-glutamyl-gamma-aminobutyraldehyde dehydrogenase, EC 1.2.1.-
   NAD + H2O + gamma-glutamyl-gamma-butyraldehyde <=> NADH + 2 H+ + gamma-Glutamyl-GABA  (cytosol)
   Genes: smc01971 or smc01971

7. L-Ornithine ammonia-lyase(cyclizing), EC 4.3.1.12
   Ornithine => H+ + NH3 + L-Proline  (cytosol)
   Genes: Annotated_BL225C.CDS.13611 or ((smb21494))

8. L-Proline:NAD+ 5-oxidoreductase, EC 1.5.1.2
   NAD + L-Proline <=> NADH + H+ + 1-Pyrroline-5-carboxylate  (cytosol)
   Genes: (Annotated_BL225C.CDS.13370 or smc02677) or (((smb20003) or smc02677))

9. L-Proline:NADP+ 5-oxidoreductase, EC 1.5.1.2
   NADP + L-Proline <=> NADPH + H+ + 1-Pyrroline-5-carboxylate  (cytosol)
   Genes: (Annotated_BL225C.CDS.13370 or smc02677) or (((smb20003) or smc02677))

10. Proline dehydrogenase, EC 1.5.99.8
   FAD + L-Proline <=> FADH2 + 1-Pyrroline-5-carboxylate  (cytosol)
   Genes: smc02181 or (smc02181)

11. L-proline:NADP+ 2-oxidoreductase, EC 1.5.1.1, 1.5.1.21
   NADP + L-Proline <=> NADPH + H+ + 1-Pyrroline-2-carboxylate  (cytosol)
   Genes: Annotated_BL225C.CDS.13120 or (smb20261)

12. D-Proline:oxygen oxidoreductase (deaminating), EC 1.4.3.3
   O2 + D-Proline <=> H2O2 + 1-Pyrroline-2-carboxylate  (cytosol)
   Genes: Annotated_BL225C.CDS.13114 or (smb20267)

13. Carbamoyl-phosphate:L-ornithine carbamoyltransferase, EC 2.1.3.3
   Carbamoylphosphate + Ornithine => 2 H+ + Phosphate + Citrulline  (cytosol)
   Genes: (Annotated_BL225C.CDS.11349 or smc02137) or ((smc02137))

14. N2-Acetyl-L-ornithine:L-glutamate N-acetyltransferase, EC 2.3.1.35
   L-Glutamate + N-Acetylornithine <=> N-Acetyl-L-glutamate + Ornithine  (cytosol)
   Genes: smc02450 or (smc02450)

15. ATP:N-acetyl-L-glutamate 5-phosphotransferase, EC 2.7.2.8
   H+ + ATP + N-Acetyl-L-glutamate <=> ADP + n-acetylglutamyl-phosphate  (cytosol)
   Genes: smc01726 or (smc01726)

16. N-Acetyl-L-glutamate-5-semialdehyde:NADP+ 5-oxidoreductase, EC 1.2.1.38
   NADPH + n-acetylglutamyl-phosphate => NADP + Phosphate + 2-Acetamido-5-oxopentanoate  (cytosol)
   Genes: smc01801 or (smc01801)

17. N2-Acetyl-L-ornithine:2-oxoglutarate aminotransferase, EC 2.6.1.11
   2-Oxoglutarate + N-Acetylornithine <=> L-Glutamate + 2-Acetamido-5-oxopentanoate  (cytosol)
   Genes: (smc02138 or smc02413) or ((smc02138 or smc02413))

18. ATP:L-glutamate 5-phosphotransferase, EC 2.7.2.11
   H+ + ATP + L-Glutamate <=> ADP + L-Glutamyl 5-phosphate  (cytosol)
   Genes: (smc03252 or smc03776) or ((smc03776))

19. L-Glutamate-5-semialdehyde:NADP+ 5-oxidoreductase (phosphorylationg), EC 1.2.1.41
   NADPH + L-Glutamyl 5-phosphate => NADP + Phosphate + L-Glutamate5-semialdehyde  (cytosol)
   Genes: smc03777 or (smc03777)

20. L-Glutamate 5-semialdehyde:NAD+ oxidoreductase, EC 1.2.1.88, 1.5.1.12
   NAD + H2O + L-Glutamate5-semialdehyde => NADH + 2 H+ + L-Glutamate  (cytosol)
   Genes: smc02181 or (smc02181)

21. Acetyl-CoA:L-glutamate N-acetyltransferase, EC 2.3.1.1
   L-Glutamate + Acetyl-CoA => CoA + H+ + N-Acetyl-L-glutamate  (cytosol)
   Genes: smc02450 or (smc02450)

22. L-glutamate 5-semialdehyde dehydratase (spontaneous)
   L-Glutamate5-semialdehyde => H2O + H+ + 1-Pyrroline-5-carboxylate  (cytosol)
   Genes: none (spontaneous)

23. L-Arginine iminohydrolase, EC 3.5.3.6
   H2O + L-Arginine => NH3 + Citrulline  (cytosol)
   Genes: Annotated_BL225C.CDS.11348 or Annotated_BL225C.CDS.12108

24. L-Arginine carboxy-lyase, EC 4.1.1.19
   H+ + L-Arginine => CO2 + Agmatine  (cytosol)
   Genes: (Annotated_BL225C.CDS.11341 or smc02983) or (smc02983)

25. Agmatine amidinohydrolase, EC 3.5.3.11
   H2O + Agmatine => Putrescine + Urea  (cytosol)
   Genes: (smc01967 or smc01802) or ((smc01967 or smc01802))

26. 4-Aminobutyraldehyde:NAD+ oxidoreductase, EC 1.2.1.3
   NADP + H2O + 4-Aminobutanal => NADPH + 2 H+ + GABA  (cytosol)
   Genes: (Annotated_BL225C.CDS.11514 or Annotated_BL225C.CDS.11056) or ((Annotated_BL225C.CDS.4108 or Annotated_BL225C.CDS.4109))

27. 4-aminobutanal:NAD+ 1-oxidoreductase, EC 1.2.1.-, 1.2.1.19, 1.2.1.3
   NAD + H2O + 4-Aminobutanal => NADH + 2 H+ + GABA  (cytosol)
   Genes: (smc01656 or (Annotated_BL225C.CDS.11514 or Annotated_BL225C.CDS.11056)) or ((smc01656) or ((Annotated_BL225C.CDS.4108 or Annotated_BL225C.CDS.4109)))

28. trans-4-Hydroxy-L-proline:NAD+ oxidoreductase, EC 1.5.-.-
   FAD + trans-4-Hydroxy-L-proline <=> FADH2 + 3-Hydroxy-L-1-pyrroline-5-carboxylate  (cytosol)
   Genes: smc02181 or (smc02181)

29. trans-4-Hydroxy-L-proline 2-epimerase, EC 5.1.1.8
   trans-4-Hydroxy-L-proline <=> cis-4-Hydroxy-D-proline  (cytosol)
   Genes: Annotated_BL225C.CDS.13113 or ((smb20268))

30. cis-4-Hydroxy-D-proline:oxygen oxidoreductase (deaminating), EC 1.4.3.3
   O2 + cis-4-Hydroxy-D-proline <=> H2O2 + 1-Pyrroline-4-hydroxy-2-carboxylate  (cytosol)
   Genes: Annotated_BL225C.CDS.13114 or (smb20267)

31. 1-Pyrroline-4-hydroxy-2-carboxylate aminohydrolase (decyclizing), EC 3.5.4.22
   H2O + H+ + 1-Pyrroline-4-hydroxy-2-carboxylate => NH3 + 2,5-Dioxopentanoate  (cytosol)
   Genes: Annotated_BL225C.CDS.13122 or ((smb20259))

Genes: smc03252, smc03776, smc02181, smc02450, smc03091, Annotated_BL225C.CDS.12134, Annotated_BL225C.CDS.11348, Annotated_BL225C.CDS.12108, Annotated_BL225C.CDS.11341, smc02983, Annotated_BL225C.CDS.10615, Annotated_BL225C.CDS.11340, Annotated_BL225C.CDS.13611, smb21494, smc01967, smc01802, Annotated_BL225C.CDS.13370, smc02677, smb20003, Annotated_BL225C.CDS.13120, smb20261, Annotated_BL225C.CDS.11349, smc02137, Annotated_BL225C.CDS.11514, Annotated_BL225C.CDS.11056, Annotated_BL225C.CDS.4108, Annotated_BL225C.CDS.4109, Annotated_BL225C.CDS.13122, smb20259, smc02138, smc02413, smc01656, smc01726, Annotated_BL225C.CDS.13114, smb20267, Annotated_BL225C.CDS.13113, smb20268, smc03777, smc01801, smc01973, smc01972, smc01971